Cardiolipin Biosynthesis CL(18:0/22:6(4Z,7Z,10Z,13Z,16Z,19Z)/16:0/18:0) (SMP0213641)

Organism: Homo sapiens
Category: Metabolite Pathway / Metabolic

Reactions among these elements
1. Dihydroxyacetone phosphate + NADH => Glycerol 3-phosphate + NAD; catalysed by Glycerol-3-phosphate dehydrogenase [NAD(+)], cytoplasmic (GPD1)
2. LysoPA(18:0/0:0) + Docosahexaenoyl-CoA => PA(18:0/22:6(4Z,7Z,10Z,13Z,16Z,19Z)) + Coenzyme A; catalysed by 1-Acyl-sn-glycerol-3-phosphate acyltransferase epsilon (AGPAT5)
3. Cytidine triphosphate + PA(18:0/22:6(4Z,7Z,10Z,13Z,16Z,19Z)) => Pyrophosphate + CDP-DG(18:0/22:6(4Z,7Z,10Z,13Z,16Z,19Z)); catalysed by Phosphatidate cytidylyltransferase 2 (CDS2)
4. CDP-DG(18:0/22:6(4Z,7Z,10Z,13Z,16Z,19Z)) + Glycerol 3-phosphate => PGP(18:0/22:6(4Z,7Z,10Z,13Z,16Z,19Z)) + Cytidine monophosphate; catalysed by CDP-diacylglycerol--glycerol-3-phosphate 3-phosphatidyltransferase, mitochondrial (PGS1)

Proteins
Glycerol-3-phosphate dehydrogenase [NAD(+)], cytoplasmic (GPD1, P21695); 1-Acyl-sn-glycerol-3-phosphate acyltransferase epsilon (AGPAT5, Q9NUQ2); Phosphatidate cytidylyltransferase 2 (CDS2, O95674); CDP-diacylglycerol--glycerol-3-phosphate 3-phosphatidyltransferase, mitochondrial (PGS1, Q32NB8); Phosphatidylglycerophosphatase and protein-tyrosine phosphatase 1 (PTPMT1, Q8WUK0); Cardiolipin synthase (CRLS1, Q9UJA2); Glycerol-3-phosphate acyltransferase

Genes in the diagram
GPAM

Metabolites
CDP-DG(16:0/18:0); CDP-DG(18:0/22:6(4Z,7Z,10Z,13Z,16Z,19Z)); Coenzyme A; Cytidine monophosphate; Cytidine triphosphate; Dihydroxyacetone phosphate; Docosahexaenoyl-CoA; Glycerol 3-phosphate; Heptadecanoyl-CoA; Hydrogen Ion; LysoPA(18:0/0:0); NAD; NADH; PA(18:0/22:6(4Z,7Z,10Z,13Z,16Z,19Z)); PG(16:0/16:0); PGP(18:0/22:6(4Z,7Z,10Z,13Z,16Z,19Z)); Phosphate; Pyrophosphate; Water

Summary
Cardiolipin (CL) is an important component of the inner mitochondrial membrane where it constitutes about 20% of the total lipid composition. It is essential for the optimal function of numerous enzymes that are involved in mitochondrial energy metabolism (Wikipedia). Cardiolipin biosynthesis occurs mainly in the mitochondria, but there also exists an alternative synthesis route for CDP-diacylglycerol that takes place in the endoplasmic reticulum. This second route may supplement this pathway. All membrane-localized enzymes are coloured dark green in the image. First, dihydroxyacetone phosphate (or glycerone phosphate) from glycolysis is used by the cytosolic enzyme glycerol-3-phosphate dehydrogenase [NAD(+)] to synthesize sn-glycerol 3-phosphate. Second, the mitochondrial outer membrane enzyme glycerol-3-phosphate acyltransferase esterifies an acyl-group to the sn-1 position of sn-glycerol 3-phosphate to form 1-acyl-sn-glycerol 3-phosphate (lysophosphatidic acid or LPA). Third, the enzyme 1-acyl-sn-glycerol-3-phosphate acyltransferase converts LPA into phosphatidic acid (PA or 1,2-diacyl-sn-glycerol 3-phosphate) by esterifying an acyl-group to the sn-2 position of the glycerol backbone. PA is then transferred to the inner mitochondrial membrane to continue cardiolipin synthesis. Fourth, magnesium-dependent phosphatidate cytidylyltransferase catalyzes the conversion of PA into CDP-diacylglycerol. Fifth, CDP-diacylglycerol--glycerol-3-phosphate 3-phosphatidyltransferase synthesizes phosphatidylglycerophosphate (PGP). Sixth, phosphatidylglycerophosphatase and protein-tyrosine phosphatase dephosphorylates PGP to form phosphatidylglycerol (PG). Last, cardiolipin synthase catalyzes the synthesis of cardiolipin by transferring a phosphatidyl group from a second CDP-diacylglycerol to PG. It requires a divalent metal cation cofactor.

References
PMID 16678169, PMID 21173190, PMID 22409430, PMID 18238778, PMID 24549054, PMID 7772607, PMID 14702039, PMID 17974005